A KEGG organism pathway
Organism: Rickettsia prowazekii Rp22 (Prokaryotes > Bacteria > Alphaproteobacteria > Rickettsia)
Derived from the reference map by orthology, which does not show that the pathway is active here.

Reaction sequence 1:
1. UDP => dUDP. dUDP + Thioredoxin disulfide + H2O <=> Thioredoxin + UDP (R02018, EC 1.17.4.1). Catalysed by ribonucleoside-diphosphate reductase alpha chain: nrdA (rpr22_CDS497); ribonucleoside-diphosphate reductase beta chain: nrdB (rpr22_CDS496).
2. dUDP <=> dUTP. ATP + dUDP <=> ADP + dUTP (R02331, EC 2.7.4.6). Catalysed by nucleoside-diphosphate kinase: ndk (rpr22_CDS053).
3. dUTP => dUMP. dUTP + H2O <=> dUMP + Diphosphate (R02100, EC 3.6.1.23). Catalysed by dUTP diphosphatase: dut (rpr22_CDS389).
4. dUMP => dTMP. 5,10-Methylenetetrahydrofolate + dUMP + NADPH + H+ <=> Tetrahydrofolate + dTMP + NADP+ (R06613, EC 2.1.1.148). Catalysed by thymidylate synthase (FAD): thyX (rpr22_CDS295).
5. dTMP => dTDP. ATP + dTMP <=> ADP + dTDP (R02094, EC 2.7.4.9). Catalysed by dTMP kinase: tmk1 (rpr22_CDS661).
6. dTDP <=> dTTP. ATP + dTDP <=> ADP + dTTP (R02093, EC 2.7.4.6). Catalysed by nucleoside-diphosphate kinase: ndk.

Reaction sequence 2:
1. UMP <=> UDP. ATP + UMP <=> ADP + UDP (R00158, EC 2.7.4.22). Catalysed by uridylate kinase: pyrH (rpr22_CDS149).
2. UDP <=> UTP. ATP + UDP <=> ADP + UTP (R00156, EC 2.7.4.6). Catalysed by nucleoside-diphosphate kinase: ndk.
3. UTP => CTP. ATP + UTP + Ammonia <=> ADP + Orthophosphate + CTP (R00571, EC 6.3.4.2). Catalysed by CTP synthase: pyrG (rpr22_CDS370). Alternatively: ATP + UTP + L-Glutamine + H2O <=> ADP + Orthophosphate + CTP + L-Glutamate (R00573, EC 6.3.4.2). Catalysed by CTP synthase: pyrG.
4. CTP <=> CDP. ATP + CDP <=> ADP + CTP (R00570, EC 2.7.4.6). Catalysed by nucleoside-diphosphate kinase: ndk.

Reaction sequence 3:
1. ADP => dADP. dADP + Thioredoxin disulfide + H2O <=> Thioredoxin + ADP (R02017, EC 1.17.4.1). Catalysed by ribonucleoside-diphosphate reductase alpha chain: nrdA; ribonucleoside-diphosphate reductase beta chain: nrdB.
2. dADP => dATP. ATP + dADP <=> ADP + dATP (R01137, EC 2.7.4.6). Catalysed by nucleoside-diphosphate kinase: ndk.
3. New starting compound: GDP => dGDP. dGDP + Thioredoxin disulfide + H2O <=> GDP + Thioredoxin (R02019, EC 1.17.4.1). Catalysed by ribonucleoside-diphosphate reductase alpha chain: nrdA; ribonucleoside-diphosphate reductase beta chain: nrdB.
4. dGDP => dGTP. ATP + dGDP <=> ADP + dGTP (R01857, EC 2.7.4.6). Catalysed by nucleoside-diphosphate kinase: ndk.
5. New starting compound: CDP => dCDP. dCDP + Thioredoxin disulfide + H2O <=> Thioredoxin + CDP (R02024, EC 1.17.4.1). Catalysed by ribonucleoside-diphosphate reductase alpha chain: nrdA; ribonucleoside-diphosphate reductase beta chain: nrdB.
6. dCDP <=> dCTP. ATP + dCDP <=> ADP + dCTP (R02326, EC 2.7.4.6). Catalysed by nucleoside-diphosphate kinase: ndk.
7. New starting compound: UDP => dUDP. Reaction R02018 (nrdA, nrdB), as in step 1 of reaction sequence 1.
8. dUDP <=> dUTP. Reaction R02331 (ndk), as in step 2 of reaction sequence 1.

Further reactions:
dUMP => dUDP. ATP + dUMP <=> ADP + dUDP (R02098, EC 2.7.4.9). Catalysed by dTMP kinase: tmk1.
dTTP => dTMP. dTTP + H2O <=> dTMP + Diphosphate (R11323, EC 3.6.1.-). Catalysed by nucleoside triphosphate pyrophosphatase: maf (rpr22_CDS795).
UTP => UMP. UTP + H2O <=> UMP + Diphosphate (R00662, EC 3.6.1.-). Catalysed by nucleoside triphosphate pyrophosphatase: maf.
CTP => CMP. CTP + H2O <=> CMP + Diphosphate (R00515, EC 3.6.1.-). Catalysed by nucleoside triphosphate pyrophosphatase: maf.
CMP <=> CDP. ATP + CMP <=> ADP + CDP (R00512, EC 2.7.4.25). Catalysed by CMP/dCMP kinase: cmk (rpr22_CDS504).
dCMP <=> dCDP. ATP + dCMP <=> ADP + dCDP (R01665, EC 2.7.4.25). Catalysed by CMP/dCMP kinase: cmk.
2'-Deoxy-5-hydroxymethylcytidine-5'-diphosphate => 2'-Deoxy-5-hydroxymethylcytidine-5'-triphosphate. 2'-Deoxy-5-hydroxymethylcytidine-5'-diphosphate + ATP <=> 2'-Deoxy-5-hydroxymethylcytidine-5'-triphosphate + ADP (R00139, EC 2.7.4.6). Catalysed by nucleoside-diphosphate kinase: ndk.
dCTP => dUTP. dCTP + H2O <=> dUTP + Ammonia (R02325, EC 3.5.4.13). Catalysed by dCTP deaminase: dcd (rpr22_CDS067).

Name of this pathway: Pyrimidine metabolism - Rickettsia prowazekii Rp22
KEGG pathway rpq00240
Class: Metabolism > Nucleotide metabolism

Modules complete in this genome:
Pyrimidine ribonucleotide biosynthesis, UMP => UDP/UTP,CDP/CTP (M00052)
Deoxyribonucleotide biosynthesis, ADP/GDP/CDP/UDP => dATP/dGTP/dCTP/dUTP (M00053)
Pyrimidine deoxyribonucleotide biosynthesis, UDP => dTTP (M00938)
